Pathway: Sulfur metabolism - Streptomyces noursei NK660
KEGG pathway salu00920
Organism: Streptomyces noursei NK660 (Prokaryotes > Bacteria > Actinomycetota > Streptomyces)
Genes are placed on KEGG's reference pathway by orthology. The organism may not use every step.
Class: Metabolism > Energy metabolism

Assimilatory sulfate reduction, sulfate => H2S (module M00176, complete in this genome)
1) Sulfate <=> Adenylyl sulfate. ATP + Sulfate <=> Diphosphate + Adenylyl sulfate (R00529, EC 2.7.7.4). Catalysed by sulfate adenylyltransferase subunit 1: DC74_6295; sulfate adenylyltransferase subunit 2: DC74_6296.
2) Adenylyl sulfate => 3'-Phosphoadenylyl sulfate. ATP + Adenylyl sulfate <=> ADP + 3'-Phosphoadenylyl sulfate (R00509, EC 2.7.1.25). Catalysed by adenylylsulfate kinase: DC74_6297.
3) 3'-Phosphoadenylyl sulfate => Sulfite. Thioredoxin + 3'-Phosphoadenylyl sulfate <=> Thioredoxin disulfide + Sulfite + Adenosine 3',5'-bisphosphate (R02021, EC 1.8.4.8). Catalysed by phosphoadenosine phosphosulfate reductase: DC74_6298.
4) Sulfite <=> Hydrogen sulfide. Hydrogen sulfide + 6 Oxidized ferredoxin + 3 H2O <=> Sulfite + 6 Reduced ferredoxin + 6 H+ (R00859, EC 1.8.7.1). Catalysed by sulfite reductase (ferredoxin): DC74_6300.

Further reactions
* O-Acetyl-L-serine + Hydrogen sulfide => L-Cysteine. O-Acetyl-L-serine + Hydrogen sulfide <=> L-Cysteine + Acetate (R00897, EC 2.5.1.47). Catalysed by cysteine synthase: DC74_1803.
* Thiosulfate => Tetrathionate. 2 Thiosulfate + Decylubiquinone <=> Tetrathionate + Decylubiquinol (R07177, EC 1.8.5.2). Catalysed by thiosulfate dehydrogenase (quinone) large subunit: DC74_4948, DC74_4455.
* O-Succinyl-L-homoserine + Hydrogen sulfide => Succinate + L-Homocysteine. O-Succinyl-L-homoserine + Hydrogen sulfide <=> L-Homocysteine + Succinate (R01288, EC 2.5.1.48). Catalysed by cystathionine gamma-synthase: DC74_5133.
* Hydrogen sulfide => Polysulfide. n Hydrogen sulfide + n Quinone <=> Polysulfide + n Hydroquinone (R10152, EC 1.8.5.4). Catalysed by sulfide:quinone oxidoreductase: DC74_3652.
* Thiosulfate => Sulfite. Thiosulfate + Cyanide ion <=> Sulfite + Thiocyanate (R01931, EC 2.8.1.1). Catalysed by thiosulfate/3-mercaptopyruvate sulfurtransferase: DC74_5925, DC74_4710.
* Taurine => Sulfite. Taurine + 2-Oxoglutarate + Oxygen <=> Sulfite + Aminoacetaldehyde + Succinate + CO2 (R05320, EC 1.14.11.17). Catalysed by taurine dioxygenase: DC74_3027.
* Alkanesulfonate => Sulfite. Alkanesulfonate + Reduced FMN + Oxygen <=> Aldehyde + FMN + Sulfite + H2O (R07210, EC 1.14.14.5). Catalysed by FMN reductase: DC74_8131; alkanesulfonate monooxygenase: DC74_2099, DC74_8133, DC74_6956.
* Dimethyl sulfone => Methanesulfonic acid. Dimethyl sulfone + 2 Reduced FMN + 2 Oxygen <=> Methanesulfonic acid + Formaldehyde + 2 FMN + 2 H2O (R10203, EC 1.14.14.35). Catalysed by dimethylsulfone monooxygenase: DC74_8129.
* Methanesulfonic acid => Sulfite. Methanesulfonic acid + Reduced FMN + Oxygen <=> FMN + Sulfite + H2O + Formaldehyde (R10206, EC 1.14.14.34, 1.14.14.5). Catalysed by FMN reductase: DC74_8131; alkanesulfonate monooxygenase: DC74_2099, DC74_8133, DC74_6956.

Other genes on the map
* DC74_6957: putative sulfonate-binding protein precursor [K15553]
* DC74_7515: sulfonate binding protein precursor [K15553]
* DC74_1350: ABC transporter substrate-binding protein [K15553]
* DC74_6293: hypothetical protein [K15553]
* DC74_6959: putative ABC transporter permease protein [K15554]
* DC74_7517: putative ABC transporter permease protein [K15554]
* DC74_6291: ABC transporter permease protein [K15554]
* DC74_1351: nitrate/sulfonate/bicarbonate ABC transporter permease [K15554]
* DC74_6958: ABC transporter ATP-binding protein [K15555; EC 7.6.2.14]
* DC74_7516: ABC transporter ATP-binding protein [K15555; EC 7.6.2.14]
* DC74_6292: putative ABC-type sulfate transporter ATP-binding protein [K15555; EC 7.6.2.14]
* DC74_1352: sulfonate/nitrate/taurine ABC transporter ATPase [K15555; EC 7.6.2.14]

Modules complete in this genome
* Assimilatory sulfate reduction, sulfate => H2S (M00176)
